NAD biosynthesis from 2-amino-3-carboxymuconate semialdehyde in an organism or community that the file does not name
Subsystem of Fischerella-sp-NIES-3754 (paromita98/RECONSTRUCTION-OF-GENOME-SCALE-METABOLIC-MODEL), a genome-scale metabolic model of an organism or community that the file does not name. It holds 5 reactions and 1 gene.

- ATP + Nicotinamide ribonucleotide <=> PPi + NAD in the cytosol. ATP:nicotinamide-nucleotide adenylyltransferase (EC 2.7.7.18), no gene assigned.
- H+ + PRPP + Quinolinate => PPi + CO2 + Nicotinate ribonucleotide in the cytosol. Nicotinate-nucleotide:pyrophosphate phosphoribosyltransferase (carboxylating) (EC 2.4.2.19), no gene assigned.
- ATP + Nicotinate ribonucleotide <=> PPi + Deamido-NAD in the cytosol. ATP:nicotinamide-nucleotide adenylyltransferase (EC 2.7.7.18), no gene assigned.
- NH3 + ATP + Deamido-NAD => PPi + 2 H+ + NAD + AMP in the cytosol. deamido-NAD+:ammonia ligase (AMP-forming) (EC 6.3.5.1), encoded by NZ_AP017305_1_4799073_4797412.
- H2O + ATP + L-Glutamine + Deamido-NAD => PPi + 2 H+ + NAD + L-Glutamate + AMP in the cytosol. Deamido-NAD+:L-glutamine amido-ligase (AMP-forming) (EC 6.3.5.1), encoded by NZ_AP017305_1_4799073_4797412.